De Novo Triacylglycerol Biosynthesis TG(24:0/20:4(8Z,11Z,14Z,17Z)/18:3(6Z,9Z,12Z)) (SMP0020565, PW021440)

Organism: Homo sapiens
Category: Metabolic

Description:
A triglyceride (TG, triacylglycerol, TAG, or triacylglyceride) is an ester derived from glycerol and three fatty acids. Triglycerides are the main constituents of body fat in humans and other animals, as well as vegetable fat. They are also present in the blood to enable the bidirectional transference of adipose fat and blood glucose from the liver, and are a major component of human skin oils. (Wikipedia) De novo biosynthesis of triglycerides is also known as the phosphatidic acid pathway, and it is mainly associated with the liver and adipose tissue. All membrane-localized enzymes are coloured dark green in the image. First, dihydroxyacetone phosphate (or glycerone phosphate) from glycolysis is used by the cytosolic enzyme glycerol-3-phosphate dehydrogenase [NAD(+)] to synthesize sn-glycerol 3-phosphate. Second, the mitochondrial outer membrane enzyme glycerol-3-phosphate acyltransferase esterifies an acyl-group to the sn-1 position of sn-glycerol 3-phosphate to form 1-acyl-sn-glycerol 3-phosphate (lysophosphatidic acid or LPA). The next three steps are localized to the endoplasmic reticulum membrane. The enzyme 1-acyl-sn-glycerol-3-phosphate acyltransferase converts LPA into phosphatidic acid (1,2-diacyl-sn-glycerol 3-phosphate) by esterifying an acyl-group to the sn-2 position of the glycerol backbone. Next, magnesium-dependent phosphatidate phosphatase catalyzes the conversion of phosphatidic acid into diacylglycerol. Last, the enzyme diacylglycerol O-acyltransferase synthesizes triacylglycerol from diacylglycerol and a fatty acyl-CoA.

Steps:
1. NADH + Dihydroxyacetone phosphate + Hydrogen Ion => NAD + Glycerol 3-phosphate; catalysed by Glycerol-3-phosphate dehydrogenase [NAD(+)], cytoplasmic (GPD1)
2. Tetracosanoyl-CoA + Glycerol 3-phosphate => Coenzyme A + LPA(24:0/0:0); catalysed by Glycerol-3-phosphate acyltransferase 1, mitochondrial (GPAM)
3. LPA(24:0/0:0) + Eicosatetraenoyl-CoA => Coenzyme A + PA(24:0/20:4(8Z,11Z,14Z,17Z)); catalysed by 1-acyl-sn-glycerol-3-phosphate acyltransferase alpha (AGPAT1)
4. Water + PA(24:0/20:4(8Z,11Z,14Z,17Z)) => DG(24:0/20:4(8Z,11Z,14Z,17Z)/0:0) + Phosphate; catalysed by Phosphatidate phosphatase LPIN1 (LPIN1)
5. DG(24:0/20:4(8Z,11Z,14Z,17Z)/0:0) + gamma-Linolenoyl-CoA => Coenzyme A + TG(24:0/20:4(8Z,11Z,14Z,17Z)/18:3(6Z,9Z,12Z)); catalysed by Diacylglycerol O-acyltransferase 1 (DGAT1)

Linked pathways:
Glycolysis via Dihydroxyacetone phosphate

Proteins:
Glycerol-3-phosphate acyltransferase 1, mitochondrial (GPAM, Q9HCL2); Glycerol-3-phosphate dehydrogenase [NAD(+)], cytoplasmic (GPD1, P21695); 1-acyl-sn-glycerol-3-phosphate acyltransferase alpha (AGPAT1, Q99943); Diacylglycerol O-acyltransferase 1 (DGAT1, O75907); Phosphatidate phosphatase LPIN1 (LPIN1, Q14693)

Metabolites:
Coenzyme A; DG(24:0/20:4(8Z,11Z,14Z,17Z)/0:0); Dihydroxyacetone phosphate; Eicosatetraenoyl-CoA; Glycerol 3-phosphate; Hydrogen Ion; LPA(24:0/0:0); NAD; NADH; PA(24:0/20:4(8Z,11Z,14Z,17Z)); Phosphate; TG(24:0/20:4(8Z,11Z,14Z,17Z)/18:3(6Z,9Z,12Z)); Tetracosanoyl-CoA; Water; gamma-Linolenoyl-CoA

References:
PMID 18238778, PMID 21873652, PMID 16214399, PMID 8944226, PMID 24549054, PMID 7772607, PMID 14702039, PMID 17974005